guanosine nucleotides degradation I in Stanieria cyanosphaera
Subsystem of Stanieria-Cyanosphaera (paromita98/RECONSTRUCTION-OF-GENOME-SCALE-METABOLIC-MODEL), a genome-scale metabolic model of Stanieria cyanosphaera. It holds 27 reactions and 2 genes.

reaction | equation | compartment | EC | gene rule | PMID
Adenosine 5'-monophosphate phosphohydrolase | H2O + AMP -> Phosphate + Adenosine | cytosol | 3.1.3.5 | NC_019748_1_436623_435844 | -
Adenosine ribohydrolase | H2O + Adenosine -> Adenine + D-Ribose | cytosol | 3.2.2.1 | NC_019748_1_3465368_3464475 | -
Xanthosine ribohydrolase | H2O + Xanthosine <-> D-Ribose + XAN | cytosol | 3.2.2.1 | NC_019748_1_3465368_3464475 | -
N-D-ribosylpurine ribohydrolase | H2O + Nebularine <-> D-Ribose + Purine | cytosol | 3.2.2.1 | NC_019748_1_3465368_3464475 | -
N-D-ribosylpurine ribohydrolase | H2O + Nebularine <-> Purine + beta-D-Ribofuranose | cytosol | 3.2.2.1 | NC_019748_1_3465368_3464475 | -
Adenosine ribohydrolase | H2O + Adenosine <-> Adenine + beta-D-Ribofuranose | cytosol | 3.2.2.1 | NC_019748_1_3465368_3464475 | -
Guanosine ribohydrolase | H2O + Guanosine <-> Guanine + beta-D-Ribofuranose | cytosol | 3.2.2.1 | NC_019748_1_3465368_3464475 | -
Inosine ribohydrolase | H2O + Inosine <-> HYXN + beta-D-Ribofuranose | cytosol | 3.2.2.1 | NC_019748_1_3465368_3464475 | -
Xanthosine ribohydrolase | H2O + Xanthosine <-> XAN + beta-D-Ribofuranose | cytosol | 3.2.2.1 | NC_019748_1_3465368_3464475 | -
Cytidine-5'-monophosphate phosphohydrolase | H2O + CMP -> Phosphate + Cytidine | cytosol | 3.1.3.5 | NC_019748_1_436623_435844 | -
Uridine 5'-monophosphate phosphohydrolase | H2O + UMP -> Phosphate + Uridine | cytosol | 3.1.3.5 | NC_019748_1_436623_435844 | -
Inosine 5'-monophosphate phosphohydrolase | H2O + IMP -> Phosphate + Inosine | cytosol | 3.1.3.5 | NC_019748_1_436623_435844 | -
Inosine ribohydrolase | H2O + Inosine -> D-Ribose + HYXN | cytosol | 3.2.2.1 | NC_019748_1_3465368_3464475 | -
Guanosine 5'-monophosphate phosphohydrolase | H2O + GMP -> Phosphate + Guanosine | cytosol | 3.1.3.5 | NC_019748_1_436623_435844 | -
Guanosine ribohydrolase | H2O + Guanosine -> D-Ribose + Guanine | cytosol | 3.2.2.1 | NC_019748_1_3465368_3464475 | -
Thymidylate 5'-phosphohydrolase | H2O + dTMP -> Phosphate + Thymidine | cytosol | 3.1.3.5 | NC_019748_1_436623_435844 | -
2'-Deoxycytidine 5'-monophosphate phosphohydrolase | H2O + dCMP -> Phosphate + Deoxycytidine | cytosol | 3.1.3.5 | NC_019748_1_436623_435844 | -
2'-Deoxyguanosine 5'-monophosphate phosphohydrolase | H2O + dGMP -> Phosphate + Deoxyguanosine | cytosol | 3.1.3.5 | NC_019748_1_436623_435844 | -
2'-Deoxyadenosine 5'-monophosphate phosphohydrolase | H2O + dAMP -> Phosphate + Deoxyadenosine | cytosol | 3.1.3.5 | NC_019748_1_436623_435844 | -
2'-Deoxyuridine 5'-monophosphate phosphohydrolase | H2O + dUMP -> Phosphate + Deoxyuridine | cytosol | 3.1.3.5 | NC_019748_1_436623_435844 | -
Nicotinamide ribonucleotide phosphohydrolase | H2O + Nicotinamide ribonucleotide -> Phosphate + N-Ribosylnicotinamide | cytosol | 3.1.3.5 | NC_019748_1_436623_435844 | -
N-Ribosylnicotinamide ribohydrolase | H2O + N-Ribosylnicotinamide -> H+ + D-Ribose + Nicotinamide | cytosol | 3.2.2.1 | NC_019748_1_3465368_3464475 | -
N-ribosylnicotinamide ribohydrolase | H2O + N-Ribosylnicotinamide -> H+ + Nicotinamide + beta-D-Ribofuranose | cytosol | 3.2.2.1 | NC_019748_1_3465368_3464475 | -
Xanthosine 5'-phosphate phosphohydrolase | H2O + XMP -> Phosphate + Xanthosine | cytosol | 3.1.3.5 | NC_019748_1_436623_435844 | -
Nicotinate D-ribonucleotide phosphohydrolase | H2O + Nicotinate ribonucleotide -> Phosphate + Nicotinate D-ribonucleoside | cytosol | 3.1.3.5 | NC_019748_1_436623_435844 | -
5'-ribonucleotide phosphohydrolase | H2O + 5'-Ribonucleotide -> Phosphate + H+ + Ribonucleoside | cytosol | 3.1.3.5 | NC_019748_1_436623_435844 | -
5'-nucleotidase (dIMP) | H2O + dIMP -> Phosphate + Deoxyinosine | cytosol | 3.1.3.5 | NC_019748_1_436623_435844 | -

Genes: NC_019748_1_436623_435844, NC_019748_1_3465368_3464475